v4.1.2 (JBiaggi/GECKO): Reactions with no subsystem (part 5 of 14)
Organism: Yarrowia lipolytica
2514 reactions and 838 genes.

640. L-glutamine transport (reversible) (y001199_REV_EXP_1)
   0.524593 prot_Q6CED5 [cytoplasm] + H+ [cytoplasm] + L-glutamine [cytoplasm] -> H+ [extracellular] + L-glutamine [extracellular]
   Genes: YALI0B16522g
   Note: Reaction included due to orthology with S. cerevisiae gene, added by getModelFromHomology

641. L-glutamine transport (y001199_EXP_1)
   0.524593 prot_Q6CED5 [cytoplasm] + H+ [extracellular] + L-glutamine [extracellular] -> H+ [cytoplasm] + L-glutamine [cytoplasm]
   Genes: YALI0B16522g
   Note: Reaction included due to orthology with S. cerevisiae gene, added by getModelFromHomology

642. L-glutamine transport (reversible) (y001199_REV_EXP_2)
   2.30677 prot_Q6CE13 [cytoplasm] + H+ [cytoplasm] + L-glutamine [cytoplasm] -> H+ [extracellular] + L-glutamine [extracellular]
   Genes: YALI0B19492g
   Note: Reaction included due to orthology with S. cerevisiae gene, added by getModelFromHomology

643. L-glutamine transport (y001199_EXP_2)
   2.30677 prot_Q6CE13 [cytoplasm] + H+ [extracellular] + L-glutamine [extracellular] -> H+ [cytoplasm] + L-glutamine [cytoplasm]
   Genes: YALI0B19492g
   Note: Reaction included due to orthology with S. cerevisiae gene, added by getModelFromHomology

644. L-glutamine transport (reversible) (y001199_REV_EXP_3)
   6.19205 prot_Q6CE01 [cytoplasm] + H+ [cytoplasm] + L-glutamine [cytoplasm] -> H+ [extracellular] + L-glutamine [extracellular]
   Genes: YALI0B19800g
   Note: Reaction included due to orthology with S. cerevisiae gene, added by getModelFromHomology

645. L-glutamine transport (y001199_EXP_3)
   6.19205 prot_Q6CE01 [cytoplasm] + H+ [extracellular] + L-glutamine [extracellular] -> H+ [cytoplasm] + L-glutamine [cytoplasm]
   Genes: YALI0B19800g
   Note: Reaction included due to orthology with S. cerevisiae gene, added by getModelFromHomology

646. L-glutamine transport (reversible) (y001199_REV_EXP_4)
   1.24138 prot_Q6CDH6 [cytoplasm] + H+ [cytoplasm] + L-glutamine [cytoplasm] -> H+ [extracellular] + L-glutamine [extracellular]
   Genes: YALI0C00451g
   Note: Reaction included due to orthology with S. cerevisiae gene, added by getModelFromHomology

647. L-glutamine transport (y001199_EXP_4)
   1.24138 prot_Q6CDH6 [cytoplasm] + H+ [extracellular] + L-glutamine [extracellular] -> H+ [cytoplasm] + L-glutamine [cytoplasm]
   Genes: YALI0C00451g
   Note: Reaction included due to orthology with S. cerevisiae gene, added by getModelFromHomology

648. L-glutamine transport (reversible) (y001199_REV_EXP_5)
   1.46798 prot_Q6CCF3 [cytoplasm] + H+ [cytoplasm] + L-glutamine [cytoplasm] -> H+ [extracellular] + L-glutamine [extracellular]
   Genes: YALI0C09889g
   Note: Reaction included due to orthology with S. cerevisiae gene, added by getModelFromHomology

649. L-glutamine transport (y001199_EXP_5)
   1.46798 prot_Q6CCF3 [cytoplasm] + H+ [extracellular] + L-glutamine [extracellular] -> H+ [cytoplasm] + L-glutamine [cytoplasm]
   Genes: YALI0C09889g
   Note: Reaction included due to orthology with S. cerevisiae gene, added by getModelFromHomology

650. L-glutamine transport (reversible) (y001199_REV_EXP_6)
   0.343296 prot_Q6CBM6 [cytoplasm] + H+ [cytoplasm] + L-glutamine [cytoplasm] -> H+ [extracellular] + L-glutamine [extracellular]
   Genes: YALI0C17237g
   Note: Reaction included due to orthology with S. cerevisiae gene, added by getModelFromHomology

651. L-glutamine transport (y001199_EXP_6)
   0.343296 prot_Q6CBM6 [cytoplasm] + H+ [extracellular] + L-glutamine [extracellular] -> H+ [cytoplasm] + L-glutamine [cytoplasm]
   Genes: YALI0C17237g
   Note: Reaction included due to orthology with S. cerevisiae gene, added by getModelFromHomology

652. L-glutamine transport (reversible) (y001199_REV_EXP_7)
   0.475654 prot_Q6C902 [cytoplasm] + H+ [cytoplasm] + L-glutamine [cytoplasm] -> H+ [extracellular] + L-glutamine [extracellular]
   Genes: YALI0D15422g
   Note: Reaction included due to orthology with S. cerevisiae gene, added by getModelFromHomology

653. L-glutamine transport (y001199_EXP_7)
   0.475654 prot_Q6C902 [cytoplasm] + H+ [extracellular] + L-glutamine [extracellular] -> H+ [cytoplasm] + L-glutamine [cytoplasm]
   Genes: YALI0D15422g
   Note: Reaction included due to orthology with S. cerevisiae gene, added by getModelFromHomology

654. L-glutamine transport (reversible) (y001199_REV_EXP_8)
   0.530774 prot_Q6C6E2 [cytoplasm] + H+ [cytoplasm] + L-glutamine [cytoplasm] -> H+ [extracellular] + L-glutamine [extracellular]
   Genes: YALI0E10219g
   Note: Reaction included due to orthology with S. cerevisiae gene, added by getModelFromHomology

655. L-glutamine transport (y001199_EXP_8)
   0.530774 prot_Q6C6E2 [cytoplasm] + H+ [extracellular] + L-glutamine [extracellular] -> H+ [cytoplasm] + L-glutamine [cytoplasm]
   Genes: YALI0E10219g
   Note: Reaction included due to orthology with S. cerevisiae gene, added by getModelFromHomology

656. L-glutamine transport (reversible) (y001199_REV_EXP_9)
   3.53273 prot_Q6C122 [cytoplasm] + H+ [cytoplasm] + L-glutamine [cytoplasm] -> H+ [extracellular] + L-glutamine [extracellular]
   Genes: YALI0F19866g
   Note: Reaction included due to orthology with S. cerevisiae gene, added by getModelFromHomology

657. L-glutamine transport (y001892)
   L-glutamine [cytoplasm] -> L-glutamine [nucleus]
   Note: Modeling reaction required for intercellular transport, gene unknown

658. L-glutamine transport (reversible) (y001892_REV)
   L-glutamine [nucleus] -> L-glutamine [cytoplasm]
   Note: Modeling reaction required for intercellular transport, gene unknown

659. L-histidine transport (y001201_EXP_7)
   7.36982 prot_Q6C122 [cytoplasm] + H+ [extracellular] + L-histidine [extracellular] -> H+ [cytoplasm] + L-histidine [cytoplasm]
   Genes: YALI0F19866g
   Note: Reaction included due to orthology and bidirectional BLAST with S. cerevisiae gene, added by getModelFromHomology

660. hnRNP arginine N-methyltransferase (y000541), EC 2.1.1.-
   289.005 prot_Q6C5G4 + L-histidine + S-adenosyl-L-methionine -> H+ + N(pros)-methyl-L-histidine + S-adenosyl-L-homocysteine  (cytoplasm)
   Genes: YALI0E18282g
   Evidence: PMID 8647869
   KEGG R01159
   Note: Reaction included due to orthology and bidirectional BLAST with S. cerevisiae gene, added by getModelFromHomology

661. S-adenosyl-L-homocysteine transport (y002042)
   S-adenosyl-L-homocysteine [cytoplasm] -> S-adenosyl-L-homocysteine [mitochondrion]
   Note: Modeling reaction required for intercellular transport, gene unknown

662. S-adenosyl-L-homocysteine transport (reversible) (y002042_REV)
   S-adenosyl-L-homocysteine [mitochondrion] -> S-adenosyl-L-homocysteine [cytoplasm]
   Note: Modeling reaction required for intercellular transport, gene unknown

663. S-adenosyl-L-homocysteine transport, cytoplasm-ER membrane (y003548)
   S-adenosyl-L-homocysteine [cytoplasm] -> S-adenosyl-L-homocysteine [endoplasmic reticulum membrane]
   Note: Modeling reaction required for intercellular transport, gene unknown

664. S-adenosyl-L-homocysteine transport, cytoplasm-ER membrane (reversible) (y003548_REV)
   S-adenosyl-L-homocysteine [endoplasmic reticulum membrane] -> S-adenosyl-L-homocysteine [cytoplasm]
   Note: Modeling reaction required for intercellular transport, gene unknown

665. L-histidine transport (reversible) (y001201_REV_EXP_1)
   1.16486 prot_Q6CED5 [cytoplasm] + H+ [cytoplasm] + L-histidine [cytoplasm] -> H+ [extracellular] + L-histidine [extracellular]
   Genes: YALI0B16522g
   Note: Reaction included due to orthology and bidirectional BLAST with S. cerevisiae gene, added by getModelFromHomology

666. L-histidine transport (y001201_EXP_1)
   1.16486 prot_Q6CED5 [cytoplasm] + H+ [extracellular] + L-histidine [extracellular] -> H+ [cytoplasm] + L-histidine [cytoplasm]
   Genes: YALI0B16522g
   Note: Reaction included due to orthology and bidirectional BLAST with S. cerevisiae gene, added by getModelFromHomology

667. L-histidine transport (reversible) (y001201_REV_EXP_2)
   197.821 prot_Q6CE13 [cytoplasm] + H+ [cytoplasm] + L-histidine [cytoplasm] -> H+ [extracellular] + L-histidine [extracellular]
   Genes: YALI0B19492g
   Note: Reaction included due to orthology and bidirectional BLAST with S. cerevisiae gene, added by getModelFromHomology

668. L-histidine transport (y001201_EXP_2)
   197.821 prot_Q6CE13 [cytoplasm] + H+ [extracellular] + L-histidine [extracellular] -> H+ [cytoplasm] + L-histidine [cytoplasm]
   Genes: YALI0B19492g
   Note: Reaction included due to orthology and bidirectional BLAST with S. cerevisiae gene, added by getModelFromHomology

669. L-histidine transport (reversible) (y001201_REV_EXP_3)
   104.786 prot_Q6CE01 [cytoplasm] + H+ [cytoplasm] + L-histidine [cytoplasm] -> H+ [extracellular] + L-histidine [extracellular]
   Genes: YALI0B19800g
   Note: Reaction included due to orthology and bidirectional BLAST with S. cerevisiae gene, added by getModelFromHomology

670. L-histidine transport (y001201_EXP_3)
   104.786 prot_Q6CE01 [cytoplasm] + H+ [extracellular] + L-histidine [extracellular] -> H+ [cytoplasm] + L-histidine [cytoplasm]
   Genes: YALI0B19800g
   Note: Reaction included due to orthology and bidirectional BLAST with S. cerevisiae gene, added by getModelFromHomology

671. L-histidine transport (reversible) (y001201_REV_EXP_4)
   2.50781 prot_Q6CCF3 [cytoplasm] + H+ [cytoplasm] + L-histidine [cytoplasm] -> H+ [extracellular] + L-histidine [extracellular]
   Genes: YALI0C09889g
   Note: Reaction included due to orthology and bidirectional BLAST with S. cerevisiae gene, added by getModelFromHomology

672. L-histidine transport (y001201_EXP_4)
   2.50781 prot_Q6CCF3 [cytoplasm] + H+ [extracellular] + L-histidine [extracellular] -> H+ [cytoplasm] + L-histidine [cytoplasm]
   Genes: YALI0C09889g
   Note: Reaction included due to orthology and bidirectional BLAST with S. cerevisiae gene, added by getModelFromHomology

673. L-histidine transport (reversible) (y001201_REV_EXP_5)
   0.964516 prot_Q6CBM6 [cytoplasm] + H+ [cytoplasm] + L-histidine [cytoplasm] -> H+ [extracellular] + L-histidine [extracellular]
   Genes: YALI0C17237g
   Note: Reaction included due to orthology and bidirectional BLAST with S. cerevisiae gene, added by getModelFromHomology

674. L-histidine transport (y001201_EXP_5)
   0.964516 prot_Q6CBM6 [cytoplasm] + H+ [extracellular] + L-histidine [extracellular] -> H+ [cytoplasm] + L-histidine [cytoplasm]
   Genes: YALI0C17237g
   Note: Reaction included due to orthology and bidirectional BLAST with S. cerevisiae gene, added by getModelFromHomology

675. L-histidine transport (reversible) (y001201_REV_EXP_6)
   1.19531 prot_Q6C6E2 [cytoplasm] + H+ [cytoplasm] + L-histidine [cytoplasm] -> H+ [extracellular] + L-histidine [extracellular]
   Genes: YALI0E10219g
   Note: Reaction included due to orthology and bidirectional BLAST with S. cerevisiae gene, added by getModelFromHomology

676. L-histidine transport (y001201_EXP_6)
   1.19531 prot_Q6C6E2 [cytoplasm] + H+ [extracellular] + L-histidine [extracellular] -> H+ [cytoplasm] + L-histidine [cytoplasm]
   Genes: YALI0E10219g
   Note: Reaction included due to orthology and bidirectional BLAST with S. cerevisiae gene, added by getModelFromHomology

677. L-histidine transport (reversible) (y001201_REV_EXP_7)
   7.36982 prot_Q6C122 [cytoplasm] + H+ [cytoplasm] + L-histidine [cytoplasm] -> H+ [extracellular] + L-histidine [extracellular]
   Genes: YALI0F19866g
   Note: Reaction included due to orthology and bidirectional BLAST with S. cerevisiae gene, added by getModelFromHomology

678. L-histidine transport, mitochondrial (y001837)
   L-histidine [cytoplasm] -> L-histidine [mitochondrion]
   Note: Modeling reaction required for intercellular transport, gene unknown

679. L-leucine transport (y001211_EXP_7)
   5.40769 prot_Q6C122 [cytoplasm] + H+ [extracellular] + L-leucine [extracellular] -> H+ [cytoplasm] + L-leucine [cytoplasm]
   Genes: YALI0F19866g
   Note: Reaction included due to orthology and bidirectional BLAST with S. cerevisiae gene, added by getModelFromHomology

680. L-leucine transport (reversible) (y001211_REV_EXP_1)
   1.55018 prot_Q6CED5 [cytoplasm] + H+ [cytoplasm] + L-leucine [cytoplasm] -> H+ [extracellular] + L-leucine [extracellular]
   Genes: YALI0B16522g
   Note: Reaction included due to orthology and bidirectional BLAST with S. cerevisiae gene, added by getModelFromHomology

681. L-leucine transport (y001211_EXP_1)
   1.55018 prot_Q6CED5 [cytoplasm] + H+ [extracellular] + L-leucine [extracellular] -> H+ [cytoplasm] + L-leucine [cytoplasm]
   Genes: YALI0B16522g
   Note: Reaction included due to orthology and bidirectional BLAST with S. cerevisiae gene, added by getModelFromHomology

682. L-leucine transport (reversible) (y001211_REV_EXP_2)
   6.98814 prot_Q6CE13 [cytoplasm] + H+ [cytoplasm] + L-leucine [cytoplasm] -> H+ [extracellular] + L-leucine [extracellular]
   Genes: YALI0B19492g
   Note: Reaction included due to orthology and bidirectional BLAST with S. cerevisiae gene, added by getModelFromHomology

683. L-leucine transport (y001211_EXP_2)
   6.98814 prot_Q6CE13 [cytoplasm] + H+ [extracellular] + L-leucine [extracellular] -> H+ [cytoplasm] + L-leucine [cytoplasm]
   Genes: YALI0B19492g
   Note: Reaction included due to orthology and bidirectional BLAST with S. cerevisiae gene, added by getModelFromHomology

684. L-leucine transport (reversible) (y001211_REV_EXP_3)
   13.9941 prot_Q6CE01 [cytoplasm] + H+ [cytoplasm] + L-leucine [cytoplasm] -> H+ [extracellular] + L-leucine [extracellular]
   Genes: YALI0B19800g
   Note: Reaction included due to orthology and bidirectional BLAST with S. cerevisiae gene, added by getModelFromHomology

685. L-leucine transport (y001211_EXP_3)
   13.9941 prot_Q6CE01 [cytoplasm] + H+ [extracellular] + L-leucine [extracellular] -> H+ [cytoplasm] + L-leucine [cytoplasm]
   Genes: YALI0B19800g
   Note: Reaction included due to orthology and bidirectional BLAST with S. cerevisiae gene, added by getModelFromHomology

686. L-leucine transport (reversible) (y001211_REV_EXP_4)
   3.7356 prot_Q6CCF3 [cytoplasm] + H+ [cytoplasm] + L-leucine [cytoplasm] -> H+ [extracellular] + L-leucine [extracellular]
   Genes: YALI0C09889g
   Note: Reaction included due to orthology and bidirectional BLAST with S. cerevisiae gene, added by getModelFromHomology

687. L-leucine transport (y001211_EXP_4)
   3.7356 prot_Q6CCF3 [cytoplasm] + H+ [extracellular] + L-leucine [extracellular] -> H+ [cytoplasm] + L-leucine [cytoplasm]
   Genes: YALI0C09889g
   Note: Reaction included due to orthology and bidirectional BLAST with S. cerevisiae gene, added by getModelFromHomology

688. L-leucine transport (reversible) (y001211_REV_EXP_5)
   1.04804 prot_Q6CBM6 [cytoplasm] + H+ [cytoplasm] + L-leucine [cytoplasm] -> H+ [extracellular] + L-leucine [extracellular]
   Genes: YALI0C17237g
   Note: Reaction included due to orthology and bidirectional BLAST with S. cerevisiae gene, added by getModelFromHomology

689. L-leucine transport (y001211_EXP_5)
   1.04804 prot_Q6CBM6 [cytoplasm] + H+ [extracellular] + L-leucine [extracellular] -> H+ [cytoplasm] + L-leucine [cytoplasm]
   Genes: YALI0C17237g
   Note: Reaction included due to orthology and bidirectional BLAST with S. cerevisiae gene, added by getModelFromHomology

690. L-leucine transport (reversible) (y001211_REV_EXP_6)
   1.43654 prot_Q6C6E2 [cytoplasm] + H+ [cytoplasm] + L-leucine [cytoplasm] -> H+ [extracellular] + L-leucine [extracellular]
   Genes: YALI0E10219g
   Note: Reaction included due to orthology and bidirectional BLAST with S. cerevisiae gene, added by getModelFromHomology

691. L-leucine transport (y001211_EXP_6)
   1.43654 prot_Q6C6E2 [cytoplasm] + H+ [extracellular] + L-leucine [extracellular] -> H+ [cytoplasm] + L-leucine [cytoplasm]
   Genes: YALI0E10219g
   Note: Reaction included due to orthology and bidirectional BLAST with S. cerevisiae gene, added by getModelFromHomology

692. L-leucine transport (reversible) (y001211_REV_EXP_7)
   5.40769 prot_Q6C122 [cytoplasm] + H+ [cytoplasm] + L-leucine [cytoplasm] -> H+ [extracellular] + L-leucine [extracellular]
   Genes: YALI0F19866g
   Note: Reaction included due to orthology and bidirectional BLAST with S. cerevisiae gene, added by getModelFromHomology

693. L-lysine transport (y001213_EXP_9)
   5.12325 prot_Q6C122 [cytoplasm] + H+ [extracellular] + L-lysine [extracellular] -> H+ [cytoplasm] + L-lysine [cytoplasm]
   Genes: YALI0F19866g
   Note: Reaction included due to orthology with S. cerevisiae gene, added by getModelFromHomology

694. L-lysine transport (reversible) (y001213_REV_EXP_1)
   1.92647 prot_Q6CF79 [cytoplasm] + H+ [cytoplasm] + L-lysine [cytoplasm] -> H+ [extracellular] + L-lysine [extracellular]
   Genes: YALI0B09537g
   Note: Reaction included due to orthology with S. cerevisiae gene, added by getModelFromHomology

695. L-lysine transport (y001213_EXP_1)
   1.92647 prot_Q6CF79 [cytoplasm] + H+ [extracellular] + L-lysine [extracellular] -> H+ [cytoplasm] + L-lysine [cytoplasm]
   Genes: YALI0B09537g
   Note: Reaction included due to orthology with S. cerevisiae gene, added by getModelFromHomology

696. L-lysine transport (reversible) (y001213_REV_EXP_2)
   0.907187 prot_Q6CED5 [cytoplasm] + H+ [cytoplasm] + L-lysine [cytoplasm] -> H+ [extracellular] + L-lysine [extracellular]
   Genes: YALI0B16522g
   Note: Reaction included due to orthology with S. cerevisiae gene, added by getModelFromHomology

697. L-lysine transport (y001213_EXP_2)
   0.907187 prot_Q6CED5 [cytoplasm] + H+ [extracellular] + L-lysine [extracellular] -> H+ [cytoplasm] + L-lysine [cytoplasm]
   Genes: YALI0B16522g
   Note: Reaction included due to orthology with S. cerevisiae gene, added by getModelFromHomology

698. L-lysine transport (reversible) (y001213_REV_EXP_3)
   1.05207 prot_Q6CE18 [cytoplasm] + H+ [cytoplasm] + L-lysine [cytoplasm] -> H+ [extracellular] + L-lysine [extracellular]
   Genes: YALI0B19338g
   Note: Reaction included due to orthology with S. cerevisiae gene, added by getModelFromHomology

699. L-lysine transport (y001213_EXP_3)
   1.05207 prot_Q6CE18 [cytoplasm] + H+ [extracellular] + L-lysine [extracellular] -> H+ [cytoplasm] + L-lysine [cytoplasm]
   Genes: YALI0B19338g
   Note: Reaction included due to orthology with S. cerevisiae gene, added by getModelFromHomology

700. L-lysine transport (reversible) (y001213_REV_EXP_4)
   3.98371 prot_Q6CE13 [cytoplasm] + H+ [cytoplasm] + L-lysine [cytoplasm] -> H+ [extracellular] + L-lysine [extracellular]
   Genes: YALI0B19492g
   Note: Reaction included due to orthology with S. cerevisiae gene, added by getModelFromHomology

701. L-lysine transport (y001213_EXP_4)
   3.98371 prot_Q6CE13 [cytoplasm] + H+ [extracellular] + L-lysine [extracellular] -> H+ [cytoplasm] + L-lysine [cytoplasm]
   Genes: YALI0B19492g
   Note: Reaction included due to orthology with S. cerevisiae gene, added by getModelFromHomology

702. L-lysine transport (reversible) (y001213_REV_EXP_5)
   7.9555 prot_Q6CE01 [cytoplasm] + H+ [cytoplasm] + L-lysine [cytoplasm] -> H+ [extracellular] + L-lysine [extracellular]
   Genes: YALI0B19800g
   Note: Reaction included due to orthology with S. cerevisiae gene, added by getModelFromHomology

703. L-lysine transport (y001213_EXP_5)
   7.9555 prot_Q6CE01 [cytoplasm] + H+ [extracellular] + L-lysine [extracellular] -> H+ [cytoplasm] + L-lysine [cytoplasm]
   Genes: YALI0B19800g
   Note: Reaction included due to orthology with S. cerevisiae gene, added by getModelFromHomology

704. L-lysine transport (reversible) (y001213_REV_EXP_6)
   1.98164 prot_Q6CCF3 [cytoplasm] + H+ [cytoplasm] + L-lysine [cytoplasm] -> H+ [extracellular] + L-lysine [extracellular]
   Genes: YALI0C09889g
   Note: Reaction included due to orthology with S. cerevisiae gene, added by getModelFromHomology

705. L-lysine transport (y001213_EXP_6)
   1.98164 prot_Q6CCF3 [cytoplasm] + H+ [extracellular] + L-lysine [extracellular] -> H+ [cytoplasm] + L-lysine [cytoplasm]
   Genes: YALI0C09889g
   Note: Reaction included due to orthology with S. cerevisiae gene, added by getModelFromHomology

706. L-lysine transport (reversible) (y001213_REV_EXP_7)
   0.66625 prot_Q6CBM6 [cytoplasm] + H+ [cytoplasm] + L-lysine [cytoplasm] -> H+ [extracellular] + L-lysine [extracellular]
   Genes: YALI0C17237g
   Note: Reaction included due to orthology with S. cerevisiae gene, added by getModelFromHomology

707. L-lysine transport (y001213_EXP_7)
   0.66625 prot_Q6CBM6 [cytoplasm] + H+ [extracellular] + L-lysine [extracellular] -> H+ [cytoplasm] + L-lysine [cytoplasm]
   Genes: YALI0C17237g
   Note: Reaction included due to orthology with S. cerevisiae gene, added by getModelFromHomology

708. L-lysine transport (reversible) (y001213_REV_EXP_8)
   0.758813 prot_Q6C6E2 [cytoplasm] + H+ [cytoplasm] + L-lysine [cytoplasm] -> H+ [extracellular] + L-lysine [extracellular]
   Genes: YALI0E10219g
   Note: Reaction included due to orthology with S. cerevisiae gene, added by getModelFromHomology

709. L-lysine transport (y001213_EXP_8)
   0.758813 prot_Q6C6E2 [cytoplasm] + H+ [extracellular] + L-lysine [extracellular] -> H+ [cytoplasm] + L-lysine [cytoplasm]
   Genes: YALI0E10219g
   Note: Reaction included due to orthology with S. cerevisiae gene, added by getModelFromHomology

710. L-lysine transport (reversible) (y001213_REV_EXP_9)
   5.12325 prot_Q6C122 [cytoplasm] + H+ [cytoplasm] + L-lysine [cytoplasm] -> H+ [extracellular] + L-lysine [extracellular]
   Genes: YALI0F19866g
   Note: Reaction included due to orthology with S. cerevisiae gene, added by getModelFromHomology

711. lysine transport (y001919)
   L-lysine [cytoplasm] -> L-lysine [mitochondrion]
   Note: Modeling reaction required for intercellular transport, gene unknown

712. L-phenylalanine transport (y001215_EXP_7)
   2.02138 prot_Q6C122 [cytoplasm] + H+ [extracellular] + L-phenylalanine [extracellular] -> H+ [cytoplasm] + L-phenylalanine [cytoplasm]
   Genes: YALI0F19866g
   Note: Reaction included due to orthology and bidirectional BLAST with S. cerevisiae gene, added by getModelFromHomology

713. L-phenylalanine transport (reversible) (y001215_REV_EXP_1)
   0.865925 prot_Q6CED5 [cytoplasm] + H+ [cytoplasm] + L-phenylalanine [cytoplasm] -> H+ [extracellular] + L-phenylalanine [extracellular]
   Genes: YALI0B16522g
   Note: Reaction included due to orthology and bidirectional BLAST with S. cerevisiae gene, added by getModelFromHomology

714. L-phenylalanine transport (y001215_EXP_1)
   0.865925 prot_Q6CED5 [cytoplasm] + H+ [extracellular] + L-phenylalanine [extracellular] -> H+ [cytoplasm] + L-phenylalanine [cytoplasm]
   Genes: YALI0B16522g
   Note: Reaction included due to orthology and bidirectional BLAST with S. cerevisiae gene, added by getModelFromHomology

715. L-phenylalanine transport (reversible) (y001215_REV_EXP_2)
   2.93082 prot_Q6CE13 [cytoplasm] + H+ [cytoplasm] + L-phenylalanine [cytoplasm] -> H+ [extracellular] + L-phenylalanine [extracellular]
   Genes: YALI0B19492g
   Note: Reaction included due to orthology and bidirectional BLAST with S. cerevisiae gene, added by getModelFromHomology

716. L-phenylalanine transport (y001215_EXP_2)
   2.93082 prot_Q6CE13 [cytoplasm] + H+ [extracellular] + L-phenylalanine [extracellular] -> H+ [cytoplasm] + L-phenylalanine [cytoplasm]
   Genes: YALI0B19492g
   Note: Reaction included due to orthology and bidirectional BLAST with S. cerevisiae gene, added by getModelFromHomology

717. L-phenylalanine transport (reversible) (y001215_REV_EXP_3)
   3.81463 prot_Q6CE01 [cytoplasm] + H+ [cytoplasm] + L-phenylalanine [cytoplasm] -> H+ [extracellular] + L-phenylalanine [extracellular]
   Genes: YALI0B19800g
   Note: Reaction included due to orthology and bidirectional BLAST with S. cerevisiae gene, added by getModelFromHomology

718. L-phenylalanine transport (y001215_EXP_3)
   3.81463 prot_Q6CE01 [cytoplasm] + H+ [extracellular] + L-phenylalanine [extracellular] -> H+ [cytoplasm] + L-phenylalanine [cytoplasm]
   Genes: YALI0B19800g
   Note: Reaction included due to orthology and bidirectional BLAST with S. cerevisiae gene, added by getModelFromHomology

719. L-phenylalanine transport (reversible) (y001215_REV_EXP_4)
   1.62867 prot_Q6CCF3 [cytoplasm] + H+ [cytoplasm] + L-phenylalanine [cytoplasm] -> H+ [extracellular] + L-phenylalanine [extracellular]
   Genes: YALI0C09889g
   Note: Reaction included due to orthology and bidirectional BLAST with S. cerevisiae gene, added by getModelFromHomology

720. L-phenylalanine transport (y001215_EXP_4)
   1.62867 prot_Q6CCF3 [cytoplasm] + H+ [extracellular] + L-phenylalanine [extracellular] -> H+ [cytoplasm] + L-phenylalanine [cytoplasm]
   Genes: YALI0C09889g
   Note: Reaction included due to orthology and bidirectional BLAST with S. cerevisiae gene, added by getModelFromHomology

721. L-phenylalanine transport (reversible) (y001215_REV_EXP_5)
   0.540446 prot_Q6CBM6 [cytoplasm] + H+ [cytoplasm] + L-phenylalanine [cytoplasm] -> H+ [extracellular] + L-phenylalanine [extracellular]
   Genes: YALI0C17237g
   Note: Reaction included due to orthology and bidirectional BLAST with S. cerevisiae gene, added by getModelFromHomology

722. L-phenylalanine transport (y001215_EXP_5)
   0.540446 prot_Q6CBM6 [cytoplasm] + H+ [extracellular] + L-phenylalanine [extracellular] -> H+ [cytoplasm] + L-phenylalanine [cytoplasm]
   Genes: YALI0C17237g
   Note: Reaction included due to orthology and bidirectional BLAST with S. cerevisiae gene, added by getModelFromHomology

723. L-phenylalanine transport (reversible) (y001215_REV_EXP_6)
   0.752086 prot_Q6C6E2 [cytoplasm] + H+ [cytoplasm] + L-phenylalanine [cytoplasm] -> H+ [extracellular] + L-phenylalanine [extracellular]
   Genes: YALI0E10219g
   Note: Reaction included due to orthology and bidirectional BLAST with S. cerevisiae gene, added by getModelFromHomology

724. L-phenylalanine transport (y001215_EXP_6)
   0.752086 prot_Q6C6E2 [cytoplasm] + H+ [extracellular] + L-phenylalanine [extracellular] -> H+ [cytoplasm] + L-phenylalanine [cytoplasm]
   Genes: YALI0E10219g
   Note: Reaction included due to orthology and bidirectional BLAST with S. cerevisiae gene, added by getModelFromHomology

725. L-phenylalanine transport (reversible) (y001215_REV_EXP_7)
   2.02138 prot_Q6C122 [cytoplasm] + H+ [cytoplasm] + L-phenylalanine [cytoplasm] -> H+ [extracellular] + L-phenylalanine [extracellular]
   Genes: YALI0F19866g
   Note: Reaction included due to orthology and bidirectional BLAST with S. cerevisiae gene, added by getModelFromHomology

726. phenylalanine transport (y002004)
   L-phenylalanine [cytoplasm] -> L-phenylalanine [mitochondrion]
   Note: Modeling reaction required for intercellular transport, gene unknown

727. L-proline transport (y001216_EXP_9)
   3.42347 prot_Q6C122 [cytoplasm] + H+ [extracellular] + L-proline [extracellular] -> H+ [cytoplasm] + L-proline [cytoplasm]
   Genes: YALI0F19866g
   Note: Reaction included due to orthology and bidirectional BLAST with S. cerevisiae gene, added by getModelFromHomology

728. L-proline transport (reversible) (y001216_REV_EXP_1)
   1.0492 prot_Q6CF79 [cytoplasm] + H+ [cytoplasm] + L-proline [cytoplasm] -> H+ [extracellular] + L-proline [extracellular]
   Genes: YALI0B09537g
   Note: Reaction included due to orthology and bidirectional BLAST with S. cerevisiae gene, added by getModelFromHomology

729. L-proline transport (y001216_EXP_1)
   1.0492 prot_Q6CF79 [cytoplasm] + H+ [extracellular] + L-proline [extracellular] -> H+ [cytoplasm] + L-proline [cytoplasm]
   Genes: YALI0B09537g
   Note: Reaction included due to orthology and bidirectional BLAST with S. cerevisiae gene, added by getModelFromHomology

730. L-proline transport (reversible) (y001216_REV_EXP_2)
   0.386368 prot_Q6CED5 [cytoplasm] + H+ [cytoplasm] + L-proline [cytoplasm] -> H+ [extracellular] + L-proline [extracellular]
   Genes: YALI0B16522g
   Note: Reaction included due to orthology and bidirectional BLAST with S. cerevisiae gene, added by getModelFromHomology

731. L-proline transport (y001216_EXP_2)
   0.386368 prot_Q6CED5 [cytoplasm] + H+ [extracellular] + L-proline [extracellular] -> H+ [cytoplasm] + L-proline [cytoplasm]
   Genes: YALI0B16522g
   Note: Reaction included due to orthology and bidirectional BLAST with S. cerevisiae gene, added by getModelFromHomology

732. L-proline transport (reversible) (y001216_REV_EXP_3)
   1.53402 prot_Q6CE13 [cytoplasm] + H+ [cytoplasm] + L-proline [cytoplasm] -> H+ [extracellular] + L-proline [extracellular]
   Genes: YALI0B19492g
   Note: Reaction included due to orthology and bidirectional BLAST with S. cerevisiae gene, added by getModelFromHomology

733. L-proline transport (y001216_EXP_3)
   1.53402 prot_Q6CE13 [cytoplasm] + H+ [extracellular] + L-proline [extracellular] -> H+ [cytoplasm] + L-proline [cytoplasm]
   Genes: YALI0B19492g
   Note: Reaction included due to orthology and bidirectional BLAST with S. cerevisiae gene, added by getModelFromHomology

734. L-proline transport (reversible) (y001216_REV_EXP_4)
   4.62769 prot_Q6CE01 [cytoplasm] + H+ [cytoplasm] + L-proline [cytoplasm] -> H+ [extracellular] + L-proline [extracellular]
   Genes: YALI0B19800g
   Note: Reaction included due to orthology and bidirectional BLAST with S. cerevisiae gene, added by getModelFromHomology

735. L-proline transport (y001216_EXP_4)
   4.62769 prot_Q6CE01 [cytoplasm] + H+ [extracellular] + L-proline [extracellular] -> H+ [cytoplasm] + L-proline [cytoplasm]
   Genes: YALI0B19800g
   Note: Reaction included due to orthology and bidirectional BLAST with S. cerevisiae gene, added by getModelFromHomology

736. L-proline transport (reversible) (y001216_REV_EXP_5)
   1.16124 prot_Q6CCF3 [cytoplasm] + H+ [cytoplasm] + L-proline [cytoplasm] -> H+ [extracellular] + L-proline [extracellular]
   Genes: YALI0C09889g
   Note: Reaction included due to orthology and bidirectional BLAST with S. cerevisiae gene, added by getModelFromHomology

737. L-proline transport (y001216_EXP_5)
   1.16124 prot_Q6CCF3 [cytoplasm] + H+ [extracellular] + L-proline [extracellular] -> H+ [cytoplasm] + L-proline [cytoplasm]
   Genes: YALI0C09889g
   Note: Reaction included due to orthology and bidirectional BLAST with S. cerevisiae gene, added by getModelFromHomology

738. L-proline transport (reversible) (y001216_REV_EXP_6)
   0.252841 prot_Q6CBM6 [cytoplasm] + H+ [cytoplasm] + L-proline [cytoplasm] -> H+ [extracellular] + L-proline [extracellular]
   Genes: YALI0C17237g
   Note: Reaction included due to orthology and bidirectional BLAST with S. cerevisiae gene, added by getModelFromHomology

739. L-proline transport (y001216_EXP_6)
   0.252841 prot_Q6CBM6 [cytoplasm] + H+ [extracellular] + L-proline [extracellular] -> H+ [cytoplasm] + L-proline [cytoplasm]
   Genes: YALI0C17237g
   Note: Reaction included due to orthology and bidirectional BLAST with S. cerevisiae gene, added by getModelFromHomology

740. L-proline transport (reversible) (y001216_REV_EXP_7)
   0.349342 prot_Q6C902 [cytoplasm] + H+ [cytoplasm] + L-proline [cytoplasm] -> H+ [extracellular] + L-proline [extracellular]
   Genes: YALI0D15422g
   Note: Reaction included due to orthology and bidirectional BLAST with S. cerevisiae gene, added by getModelFromHomology

741. L-proline transport (y001216_EXP_7)
   0.349342 prot_Q6C902 [cytoplasm] + H+ [extracellular] + L-proline [extracellular] -> H+ [cytoplasm] + L-proline [cytoplasm]
   Genes: YALI0D15422g
   Note: Reaction included due to orthology and bidirectional BLAST with S. cerevisiae gene, added by getModelFromHomology

742. L-proline transport (reversible) (y001216_REV_EXP_8)
   0.390326 prot_Q6C6E2 [cytoplasm] + H+ [cytoplasm] + L-proline [cytoplasm] -> H+ [extracellular] + L-proline [extracellular]
   Genes: YALI0E10219g
   Note: Reaction included due to orthology and bidirectional BLAST with S. cerevisiae gene, added by getModelFromHomology

743. L-proline transport (y001216_EXP_8)
   0.390326 prot_Q6C6E2 [cytoplasm] + H+ [extracellular] + L-proline [extracellular] -> H+ [cytoplasm] + L-proline [cytoplasm]
   Genes: YALI0E10219g
   Note: Reaction included due to orthology and bidirectional BLAST with S. cerevisiae gene, added by getModelFromHomology

744. L-proline transport (reversible) (y001216_REV_EXP_9)
   3.42347 prot_Q6C122 [cytoplasm] + H+ [cytoplasm] + L-proline [cytoplasm] -> H+ [extracellular] + L-proline [extracellular]
   Genes: YALI0F19866g
   Note: Reaction included due to orthology and bidirectional BLAST with S. cerevisiae gene, added by getModelFromHomology

745. L-proline transport (y001905)
   L-proline [cytoplasm] -> L-proline [mitochondrion]
   Note: Modeling reaction required for intercellular transport, gene unknown

746. L-proline transport (reversible) (y001905_REV)
   L-proline [mitochondrion] -> L-proline [cytoplasm]
   Note: Modeling reaction required for intercellular transport, gene unknown

747. L-serine transport (y001217_EXP_10)
   5.78424 prot_Q6C122 [cytoplasm] + H+ [extracellular] + L-serine [extracellular] -> H+ [cytoplasm] + L-serine [cytoplasm]
   Genes: YALI0F19866g
   Note: Reaction included due to orthology with S. cerevisiae gene, added by getModelFromHomology

748. L-serine transport (reversible) (y001217_REV_EXP_1)
   2.08579 prot_Q6CED5 [cytoplasm] + H+ [cytoplasm] + L-serine [cytoplasm] -> H+ [extracellular] + L-serine [extracellular]
   Genes: YALI0B16522g
   Note: Reaction included due to orthology with S. cerevisiae gene, added by getModelFromHomology

749. L-serine transport (y001217_EXP_1)
   2.08579 prot_Q6CED5 [cytoplasm] + H+ [extracellular] + L-serine [extracellular] -> H+ [cytoplasm] + L-serine [cytoplasm]
   Genes: YALI0B16522g
   Note: Reaction included due to orthology with S. cerevisiae gene, added by getModelFromHomology

750. L-serine transport (reversible) (y001217_REV_EXP_10)
   5.78424 prot_Q6C122 [cytoplasm] + H+ [cytoplasm] + L-serine [cytoplasm] -> H+ [extracellular] + L-serine [extracellular]
   Genes: YALI0F19866g
   Note: Reaction included due to orthology with S. cerevisiae gene, added by getModelFromHomology

751. L-serine transport (y001217_EXP_2)
   11.0745 prot_Q6CE13 [cytoplasm] + H+ [extracellular] + L-serine [extracellular] -> H+ [cytoplasm] + L-serine [cytoplasm]
   Genes: YALI0B19492g
   Note: Reaction included due to orthology with S. cerevisiae gene, added by getModelFromHomology

752. L-serine transport (reversible) (y001217_REV_EXP_2)
   11.0745 prot_Q6CE13 [cytoplasm] + H+ [cytoplasm] + L-serine [cytoplasm] -> H+ [extracellular] + L-serine [extracellular]
   Genes: YALI0B19492g
   Note: Reaction included due to orthology with S. cerevisiae gene, added by getModelFromHomology

753. L-serine transport (y001217_EXP_3)
   11.6826 prot_Q6CE01 [cytoplasm] + H+ [extracellular] + L-serine [extracellular] -> H+ [cytoplasm] + L-serine [cytoplasm]
   Genes: YALI0B19800g
   Note: Reaction included due to orthology with S. cerevisiae gene, added by getModelFromHomology

754. L-serine transport (reversible) (y001217_REV_EXP_3)
   11.6826 prot_Q6CE01 [cytoplasm] + H+ [cytoplasm] + L-serine [cytoplasm] -> H+ [extracellular] + L-serine [extracellular]
   Genes: YALI0B19800g
   Note: Reaction included due to orthology with S. cerevisiae gene, added by getModelFromHomology

755. L-serine transport (y001217_EXP_4)
   6.31898 prot_Q6CDH6 [cytoplasm] + H+ [extracellular] + L-serine [extracellular] -> H+ [cytoplasm] + L-serine [cytoplasm]
   Genes: YALI0C00451g
   Note: Reaction included due to orthology with S. cerevisiae gene, added by getModelFromHomology

756. L-serine transport (reversible) (y001217_REV_EXP_4)
   6.31898 prot_Q6CDH6 [cytoplasm] + H+ [cytoplasm] + L-serine [cytoplasm] -> H+ [extracellular] + L-serine [extracellular]
   Genes: YALI0C00451g
   Note: Reaction included due to orthology with S. cerevisiae gene, added by getModelFromHomology

757. L-serine transport (y001217_EXP_5)
   3.11014 prot_Q6CCF3 [cytoplasm] + H+ [extracellular] + L-serine [extracellular] -> H+ [cytoplasm] + L-serine [cytoplasm]
   Genes: YALI0C09889g
   Note: Reaction included due to orthology with S. cerevisiae gene, added by getModelFromHomology

758. L-serine transport (reversible) (y001217_REV_EXP_5)
   3.11014 prot_Q6CCF3 [cytoplasm] + H+ [cytoplasm] + L-serine [cytoplasm] -> H+ [extracellular] + L-serine [extracellular]
   Genes: YALI0C09889g
   Note: Reaction included due to orthology with S. cerevisiae gene, added by getModelFromHomology

759. L-serine transport (y001217_EXP_6)
   1.68703 prot_Q6CBM6 [cytoplasm] + H+ [extracellular] + L-serine [extracellular] -> H+ [cytoplasm] + L-serine [cytoplasm]
   Genes: YALI0C17237g
   Note: Reaction included due to orthology with S. cerevisiae gene, added by getModelFromHomology

760. L-serine transport (reversible) (y001217_REV_EXP_6)
   1.68703 prot_Q6CBM6 [cytoplasm] + H+ [cytoplasm] + L-serine [cytoplasm] -> H+ [extracellular] + L-serine [extracellular]
   Genes: YALI0C17237g
   Note: Reaction included due to orthology with S. cerevisiae gene, added by getModelFromHomology

761. L-serine transport (y001217_EXP_7)
   2.28733 prot_Q6C902 [cytoplasm] + H+ [extracellular] + L-serine [extracellular] -> H+ [cytoplasm] + L-serine [cytoplasm]
   Genes: YALI0D15422g
   Note: Reaction included due to orthology with S. cerevisiae gene, added by getModelFromHomology